Pathway: Metabolic pathways - Arthrobacter sp. ERGS1:01 (part 2 of 7)
KEGG pathway are01100
Organism: Arthrobacter sp. ERGS1:01 (Prokaryotes > Bacteria > Actinomycetota > Arthrobacter)
Derived from the reference map by orthology, which does not show that the pathway is active here.

## C5 isoprenoid biosynthesis, non-mevalonate pathway (module M00096, complete in this genome)
Step 6: 2-C-Methyl-D-erythritol 2,4-cyclodiphosphate <=> 1-Hydroxy-2-methyl-2-butenyl 4-diphosphate. 2-C-Methyl-D-erythritol 2,4-cyclodiphosphate + 2 Reduced ferredoxin <=> 1-Hydroxy-2-methyl-2-butenyl 4-diphosphate + H2O + 2 Oxidized ferredoxin (R08689, EC 1.17.7.1). Catalysed by (E)-4-hydroxy-3-methylbut-2-enyl-diphosphate synthase: AL755_07205. Alternatively: 1-Hydroxy-2-methyl-2-butenyl 4-diphosphate + H2O + Oxidized flavodoxin <=> 2-C-Methyl-D-erythritol 2,4-cyclodiphosphate + Reduced flavodoxin (R10859, EC 1.17.7.3). Catalysed by (E)-4-hydroxy-3-methylbut-2-enyl-diphosphate synthase: AL755_07205.
Step 7: 1-Hydroxy-2-methyl-2-butenyl 4-diphosphate <=> Isopentenyl diphosphate. 1-Hydroxy-2-methyl-2-butenyl 4-diphosphate + 2 Reduced ferredoxin + 2 H+ <=> Isopentenyl diphosphate + 2 Oxidized ferredoxin + H2O (R05884, EC 1.17.7.4). Catalysed by 4-hydroxy-3-methylbut-2-en-1-yl diphosphate reductase: AL755_17405.
Step 8: Isopentenyl diphosphate <=> Dimethylallyl diphosphate (R01123, EC 5.3.3.2). Catalysed by isopentenyl-diphosphate Delta-isomerase: AL755_05110.

## Deoxyribonucleotide biosynthesis, ADP/GDP/CDP/UDP => dATP/dGTP/dCTP/dUTP (module M00053, complete in this genome)
Step 1: ADP <=> dADP. dADP + Thioredoxin disulfide + H2O <=> Thioredoxin + ADP (R02017, EC 1.17.4.1). Catalysed by ribonucleoside-diphosphate reductase alpha chain: AL755_12695; ribonucleoside-diphosphate reductase beta chain: AL755_12690.
Step 2: dADP <=> dATP. ATP + dADP <=> ADP + dATP (R01137, EC 2.7.4.6). Catalysed by nucleoside-diphosphate kinase: AL755_12900.
Step 3: New starting compound: GDP <=> dGDP. dGDP + Thioredoxin disulfide + H2O <=> GDP + Thioredoxin (R02019, EC 1.17.4.1). Catalysed by ribonucleoside-diphosphate reductase alpha chain: AL755_12695; ribonucleoside-diphosphate reductase beta chain: AL755_12690.
Step 4: dGDP <=> dGTP. ATP + dGDP <=> ADP + dGTP (R01857, EC 2.7.4.6). Catalysed by nucleoside-diphosphate kinase: AL755_12900.
Step 5: New starting compound: CDP <=> dCDP. dCDP + Thioredoxin disulfide + H2O <=> Thioredoxin + CDP (R02024, EC 1.17.4.1). Catalysed by ribonucleoside-diphosphate reductase alpha chain: AL755_12695; ribonucleoside-diphosphate reductase beta chain: AL755_12690.
Step 6: dCDP <=> dCTP. ATP + dCDP <=> ADP + dCTP (R02326, EC 2.7.4.6). Catalysed by nucleoside-diphosphate kinase: AL755_12900.
Step 7: New starting compound: UDP <=> dUDP. dUDP + Thioredoxin disulfide + H2O <=> Thioredoxin + UDP (R02018, EC 1.17.4.1). Catalysed by ribonucleoside-diphosphate reductase alpha chain: AL755_12695; ribonucleoside-diphosphate reductase beta chain: AL755_12690.
Step 8: dUDP <=> dUTP. ATP + dUDP <=> ADP + dUTP (R02331, EC 2.7.4.6). Catalysed by nucleoside-diphosphate kinase: AL755_12900.

## Siroheme biosynthesis, glutamyl-tRNA => siroheme (module M00846, complete in this genome)
Step 1: L-Glutamyl-tRNA(Glu) <=> (S)-4-Amino-5-oxopentanoate. L-Glutamyl-tRNA(Glu) + NADPH + H+ <=> (S)-4-Amino-5-oxopentanoate + tRNA(Glu) + NADP+ (R04109, EC 1.2.1.70). Catalysed by glutamyl-tRNA reductase: AL755_16880.
Step 2: (S)-4-Amino-5-oxopentanoate <=> 5-Aminolevulinate. 5-Aminolevulinate <=> (S)-4-Amino-5-oxopentanoate (R02272, EC 5.4.3.8). Catalysed by glutamate-1-semialdehyde 2,1-aminomutase: AL755_16840.
Step 3: 5-Aminolevulinate <=> Porphobilinogen. 2 5-Aminolevulinate <=> Porphobilinogen + 2 H2O (R00036, EC 4.2.1.24). Catalysed by porphobilinogen synthase: AL755_16845.
Step 4: Porphobilinogen <=> Hydroxymethylbilane. 4 Porphobilinogen + H2O <=> Hydroxymethylbilane + 4 Ammonia (R00084, EC 2.5.1.61). Catalysed by hydroxymethylbilane synthase: AL755_16855.
Step 5: Hydroxymethylbilane <=> Uroporphyrinogen III. Hydroxymethylbilane <=> Uroporphyrinogen III + H2O (R03165, EC 4.2.1.75). Catalysed by uroporphyrinogen-III synthase: AL755_06295.
Step 6: Uroporphyrinogen III <=> Precorrin 2. 2 S-Adenosyl-L-methionine + Uroporphyrinogen III <=> 2 S-Adenosyl-L-homocysteine + Precorrin 2 (R03194, EC 2.1.1.107). Catalysed by uroporphyrin-III C-methyltransferase / precorrin-2 dehydrogenase / sirohydrochlorin ferrochelatase: AL755_19470; uroporphyrin-III C-methyltransferase: AL755_06300.
Step 7: Precorrin 2 <=> Sirohydrochlorin. Precorrin 2 + NAD+ <=> Sirohydrochlorin + NADH + H+ (R03947, EC 1.3.1.76). Catalysed by uroporphyrin-III C-methyltransferase / precorrin-2 dehydrogenase / sirohydrochlorin ferrochelatase: AL755_19470.
Step 8: Sirohydrochlorin <=> Siroheme. Siroheme + 2 H+ <=> Fe2+ + Sirohydrochlorin (R02864, EC 4.99.1.4). Catalysed by uroporphyrin-III C-methyltransferase / precorrin-2 dehydrogenase / sirohydrochlorin ferrochelatase: AL755_19470.

## Methylcitrate cycle (module M00982, complete in this genome)
Step 1: Oxaloacetate + Propanoyl-CoA <=> 2-Methylcitrate. 2-Methylcitrate + CoA <=> Propanoyl-CoA + Oxaloacetate + H2O (R00931, EC 2.3.3.5). Catalysed by 2-methylcitrate synthase: AL755_07925.
Step 2: 2-Methylcitrate <=> 2-Methyl-trans-aconitate. Reaction R11263. No gene is listed for this step.
Step 3: 2-Methyl-trans-aconitate <=> (Z)-But-2-ene-1,2,3-tricarboxylate. Reaction R11264. No gene is listed for this step.
* Alternative to steps 2-3: 2-Methylcitrate <=> (Z)-But-2-ene-1,2,3-tricarboxylate. 2-Methylcitrate <=> (Z)-But-2-ene-1,2,3-tricarboxylate + H2O (R04424, EC 4.2.1.79). Catalysed by 2-methylcitrate dehydratase: AL755_07935.
Step 4: (Z)-But-2-ene-1,2,3-tricarboxylate <=> (2S,3R)-3-Hydroxybutane-1,2,3-tricarboxylate. (2S,3R)-3-Hydroxybutane-1,2,3-tricarboxylate <=> (Z)-But-2-ene-1,2,3-tricarboxylate + H2O (R04425, EC 4.2.1.99). Catalysed by aconitate hydratase A / 2-methylisocitrate dehydratase: acnA.
Step 5: (2S,3R)-3-Hydroxybutane-1,2,3-tricarboxylate <=> Succinate. (2S,3R)-3-Hydroxybutane-1,2,3-tricarboxylate <=> Pyruvate + Succinate (R00409, EC 4.1.3.30). Catalysed by isocitrate/methylisocitrate lyase: AL755_01845; methylisocitrate lyase: AL755_07930.
Step 6: Succinate <=> Fumarate. Reaction R02164 (AL755_05540, AL755_05535, AL755_05550, AL755_05545), as in step 8 of module M00009.
Step 7: Fumarate <=> (S)-Malate. Reaction R01082 (aspA), as in step 9 of module M00009.
Step 8: (S)-Malate <=> Oxaloacetate. Reaction R00342 (AL755_17560), as in step 10 of module M00009. Alternatively: Reaction R00361 (AL755_15300), as in step 10 of module M00009.

## UDP-MurNAc biosynthesis, Fru-6P => UDP-MurNAc (module M00995, complete in this genome)
Step 1: D-Fructose 6-phosphate <=> D-Glucosamine 6-phosphate. L-Glutamine + D-Fructose 6-phosphate <=> L-Glutamate + D-Glucosamine 6-phosphate (R00768, EC 2.6.1.16). Catalysed by glutamine---fructose-6-phosphate transaminase (isomerizing): AL755_18550.
Step 2: D-Glucosamine 6-phosphate <=> alpha-D-Glucosamine 1-phosphate. alpha-D-Glucosamine 1-phosphate <=> D-Glucosamine 6-phosphate (R02060, EC 5.4.2.10). Catalysed by phosphoglucosamine mutase: AL755_18570.
Step 3: alpha-D-Glucosamine 1-phosphate <=> N-Acetyl-alpha-D-glucosamine 1-phosphate. Acetyl-CoA + alpha-D-Glucosamine 1-phosphate <=> CoA + N-Acetyl-alpha-D-glucosamine 1-phosphate (R05332, EC 2.3.1.157). Catalysed by bifunctional UDP-N-acetylglucosamine pyrophosphorylase / glucosamine-1-phosphate N-acetyltransferase: glmU (AL755_06025).
Step 4: N-Acetyl-alpha-D-glucosamine 1-phosphate <=> UDP-N-acetyl-alpha-D-glucosamine. UTP + N-Acetyl-alpha-D-glucosamine 1-phosphate <=> Diphosphate + UDP-N-acetyl-alpha-D-glucosamine (R00416, EC 2.7.7.23). Catalysed by bifunctional UDP-N-acetylglucosamine pyrophosphorylase / glucosamine-1-phosphate N-acetyltransferase: glmU.
Step 5: UDP-N-acetyl-alpha-D-glucosamine <=> UDP-N-acetyl-3-(1-carboxyvinyl)-D-glucosamine. Phosphoenolpyruvate + UDP-N-acetyl-alpha-D-glucosamine <=> UDP-N-acetyl-3-(1-carboxyvinyl)-D-glucosamine + Orthophosphate (R00660, EC 2.5.1.7). Catalysed by UDP-N-acetylglucosamine 1-carboxyvinyltransferase: AL755_15080, AL755_20605.
Step 6: UDP-N-acetyl-3-(1-carboxyvinyl)-D-glucosamine <=> UDP-N-acetylmuramate. UDP-N-acetylmuramate + NAD+ <=> UDP-N-acetyl-3-(1-carboxyvinyl)-D-glucosamine + NADH + H+ (R03191, EC 1.3.1.98). Catalysed by UDP-N-acetylmuramate dehydrogenase: AL755_18990. Alternatively: UDP-N-acetylmuramate + NADP+ <=> UDP-N-acetyl-3-(1-carboxyvinyl)-D-glucosamine + NADPH + H+ (R03192, EC 1.3.1.98). Catalysed by UDP-N-acetylmuramate dehydrogenase: AL755_18990.

## Shikimate pathway, phosphoenolpyruvate + erythrose-4P => chorismate (module M00022, complete in this genome)
Step 1: Phosphoenolpyruvate + D-Erythrose 4-phosphate <=> 2-Dehydro-3-deoxy-D-arabino-heptonate 7-phosphate. Phosphoenolpyruvate + D-Erythrose 4-phosphate + H2O <=> 2-Dehydro-3-deoxy-D-arabino-heptonate 7-phosphate + Orthophosphate (R01826, EC 2.5.1.54). Catalysed by 3-deoxy-7-phosphoheptulonate synthase: AL755_08175, AL755_19925.
Step 2: 2-Dehydro-3-deoxy-D-arabino-heptonate 7-phosphate <=> 3-Dehydroquinate. 2-Dehydro-3-deoxy-D-arabino-heptonate 7-phosphate <=> 3-Dehydroquinate + Orthophosphate (R03083, EC 4.2.3.4). Catalysed by 3-dehydroquinate synthase: AL755_12440.
Step 3: 3-Dehydroquinate <=> 3-Dehydroshikimate. 3-Dehydroquinate <=> 3-Dehydroshikimate + H2O (R03084, EC 4.2.1.10). Catalysed by 3-dehydroquinate dehydratase II: AL755_20250.
Step 4: 3-Dehydroshikimate <=> Shikimate. Reaction R02413. No gene is listed for this step.
Step 5: Shikimate <=> Shikimate 3-phosphate. ATP + Shikimate <=> ADP + Shikimate 3-phosphate (R02412, EC 2.7.1.71). Catalysed by shikimate kinase: AL755_12445.
Step 6: Shikimate 3-phosphate <=> 5-O-(1-Carboxyvinyl)-3-phosphoshikimate. Phosphoenolpyruvate + Shikimate 3-phosphate <=> Orthophosphate + 5-O-(1-Carboxyvinyl)-3-phosphoshikimate (R03460, EC 2.5.1.19). Catalysed by 3-phosphoshikimate 1-carboxyvinyltransferase: AL755_16095.
Step 7: 5-O-(1-Carboxyvinyl)-3-phosphoshikimate <=> Chorismate. 5-O-(1-Carboxyvinyl)-3-phosphoshikimate <=> Chorismate + Orthophosphate (R01714, EC 4.2.3.5). Catalysed by chorismate synthase: AL755_12450.

## Glyoxylate cycle (module M00012, complete in this genome)
Step 1: Acetyl-CoA + Oxaloacetate <=> Citrate. Reaction R00351 (AL755_17280, AL755_07925), as in step 1 of module M00009.
Step 2: Citrate <=> cis-Aconitate. Reaction R01325 (acnA), as in step 2 of module M00009.
Step 3: cis-Aconitate <=> Isocitrate. Reaction R01900 (acnA), as in step 2 of module M00009.
Step 4: Isocitrate <=> Glyoxylate. Isocitrate <=> Succinate + Glyoxylate (R00479, EC 4.1.3.1). Catalysed by isocitrate/methylisocitrate lyase: AL755_01845.
Step 5: Acetyl-CoA + Glyoxylate <=> (S)-Malate. (S)-Malate + CoA <=> Acetyl-CoA + H2O + Glyoxylate (R00472, EC 2.3.3.9). Catalysed by malate synthase: AL755_01840, AL755_10475.
Step 6: (S)-Malate <=> Oxaloacetate. Reaction R00342 (AL755_17560), as in step 10 of module M00009.

## Pyrimidine deoxyribonucleotide biosynthesis, UDP => dTTP (module M00938, complete in this genome)
Step 1: UDP <=> dUDP. Reaction R02018 (AL755_12695, AL755_12690), as in step 7 of module M00053.
Step 2: dUDP <=> dUTP. Reaction R02331 (AL755_12900), as in step 8 of module M00053.
Step 3: dUTP <=> dUMP. dUTP + H2O <=> dUMP + Diphosphate (R02100, EC 3.6.1.23). Catalysed by dUTP diphosphatase: AL755_08805.
Step 4: dUMP <=> dTMP. dUMP + 5,10-Methylenetetrahydrofolate <=> Dihydrofolate + dTMP (R02101, EC 2.1.1.45). Catalysed by thymidylate synthase: AL755_18960.
Step 5: dTMP <=> dTDP. ATP + dTMP <=> ADP + dTDP (R02094, EC 2.7.4.9). Catalysed by dTMP kinase: AL755_02620.
Step 6: dTDP <=> dTTP. ATP + dTDP <=> ADP + dTTP (R02093, EC 2.7.4.6). Catalysed by nucleoside-diphosphate kinase: AL755_12900.

## Ornithine biosynthesis, glutamate => ornithine (module M00028, complete in this genome)
Step 1: L-Glutamate <=> N-Acetyl-L-glutamate. Acetyl-CoA + L-Glutamate <=> CoA + N-Acetyl-L-glutamate (R00259, EC 2.3.1.1). Catalysed by amino-acid N-acetyltransferase: AL755_00850; glutamate N-acetyltransferase / amino-acid N-acetyltransferase: AL755_07685; N-acetylglutamate synthase: AL755_12500.
Step 2: N-Acetyl-L-glutamate <=> N-Acetyl-L-glutamate 5-phosphate. ATP + N-Acetyl-L-glutamate <=> ADP + N-Acetyl-L-glutamate 5-phosphate (R02649, EC 2.7.2.8). Catalysed by acetylglutamate kinase: AL755_07690.
Step 3: N-Acetyl-L-glutamate 5-phosphate <=> N-Acetyl-L-glutamate 5-semialdehyde. N-Acetyl-L-glutamate 5-semialdehyde + Orthophosphate + NADP+ <=> N-Acetyl-L-glutamate 5-phosphate + NADPH + H+ (R03443, EC 1.2.1.38). Catalysed by N-acetyl-gamma-glutamyl-phosphate reductase: AL755_07680.
Step 4: N-Acetyl-L-glutamate 5-semialdehyde <=> N-Acetylornithine. N-Acetylornithine + 2-Oxoglutarate <=> N-Acetyl-L-glutamate 5-semialdehyde + L-Glutamate (R02283, EC 2.6.1.11). Catalysed by acetylornithine/N-succinyldiaminopimelate aminotransferase: argD.
Step 5: N-Acetylornithine <=> L-Ornithine. N-Acetylornithine + L-Glutamate <=> L-Ornithine + N-Acetyl-L-glutamate (R02282, EC 2.3.1.35). Catalysed by glutamate N-acetyltransferase / amino-acid N-acetyltransferase: AL755_07685.

## Guanine ribonucleotide biosynthesis, IMP => GDP,GTP (module M00050, complete in this genome)
Step 1: IMP <=> Xanthosine 5'-phosphate. IMP + NAD+ + H2O <=> Xanthosine 5'-phosphate + NADH + H+ (R01130, EC 1.1.1.205). Catalysed by IMP dehydrogenase: AL755_18295, AL755_18320.
Step 2: Xanthosine 5'-phosphate <=> GMP. ATP + Xanthosine 5'-phosphate + Ammonia <=> AMP + Diphosphate + GMP (R01230, EC 6.3.5.2). Catalysed by GMP synthase (glutamine-hydrolysing): guaA (AL755_18245). Alternatively: ATP + Xanthosine 5'-phosphate + L-Glutamine + H2O <=> AMP + Diphosphate + GMP + L-Glutamate (R01231, EC 6.3.5.2). Catalysed by GMP synthase (glutamine-hydrolysing): guaA.
Step 3: GMP <=> GDP. ATP + GMP <=> ADP + GDP (R00332, EC 2.7.4.8). Catalysed by guanylate kinase: AL755_12375.
Step 4: GDP <=> GTP. ATP + GDP <=> ADP + GTP (R00330, EC 2.7.4.6). Catalysed by nucleoside-diphosphate kinase: AL755_12900.

## Pyrimidine ribonucleotide biosynthesis, UMP => UDP/UTP,CDP/CTP (module M00052, complete in this genome)
Step 1: UMP <=> UDP. ATP + UMP <=> ADP + UDP (R00158, EC 2.7.4.22). Catalysed by uridylate kinase: pyrH (AL755_07050).
Step 2: UDP <=> UTP. ATP + UDP <=> ADP + UTP (R00156, EC 2.7.4.6). Catalysed by nucleoside-diphosphate kinase: AL755_12900.
Step 3: UTP <=> CTP. ATP + UTP + Ammonia <=> ADP + Orthophosphate + CTP (R00571, EC 6.3.4.2). Catalysed by CTP synthase: AL755_07835. Alternatively: ATP + UTP + L-Glutamine + H2O <=> ADP + Orthophosphate + CTP + L-Glutamate (R00573, EC 6.3.4.2). Catalysed by CTP synthase: AL755_07835.
Step 4: CTP <=> CDP. ATP + CDP <=> ADP + CTP (R00570, EC 2.7.4.6). Catalysed by nucleoside-diphosphate kinase: AL755_12900.

## Glucuronate degradation, glucuronate => pyruvate + glyceraldehyde-3P (module M00061, complete in this genome)
Step 1: D-Glucuronate <=> D-Fructuronate (R01482, EC 5.3.1.12). Catalysed by glucuronate isomerase: AL755_15995.
Step 2: D-Fructuronate <=> D-Mannonate. D-Mannonate + NAD+ <=> D-Fructuronate + NADH + H+ (R02454, EC 1.1.1.57). Catalysed by fructuronate reductase: AL755_15990.
Step 3: D-Mannonate <=> 2-Dehydro-3-deoxy-D-gluconate. D-Mannonate <=> 2-Dehydro-3-deoxy-D-gluconate + H2O (R05606, EC 4.2.1.8). Catalysed by mannonate dehydratase: AL755_15980.
Step 4: 2-Dehydro-3-deoxy-D-gluconate <=> 2-Dehydro-3-deoxy-6-phospho-D-gluconate. ATP + 2-Dehydro-3-deoxy-D-gluconate <=> ADP + 2-Dehydro-3-deoxy-6-phospho-D-gluconate (R01541, EC 2.7.1.45). Catalysed by 2-dehydro-3-deoxygluconokinase: AL755_07865.
Step 5: 2-Dehydro-3-deoxy-6-phospho-D-gluconate <=> Pyruvate + D-Glyceraldehyde 3-phosphate. 2-Dehydro-3-deoxy-6-phospho-D-gluconate <=> D-Glyceraldehyde 3-phosphate + Pyruvate (R05605, EC 4.1.2.14). Catalysed by 2-dehydro-3-deoxyphosphogluconate aldolase / (4S)-4-hydroxy-2-oxoglutarate aldolase: AL755_07880.

## Pentose phosphate pathway, oxidative phase, glucose-6P => ribulose-5P (module M00006, complete in this genome)
Step 1: beta-D-Glucose 6-phosphate <=> D-Glucono-1,5-lactone 6-phosphate. beta-D-Glucose 6-phosphate + NADP+ <=> D-Glucono-1,5-lactone 6-phosphate + NADPH + H+ (R02736, EC 1.1.1.363, 1.1.1.49). Catalysed by glucose-6-phosphate 1-dehydrogenase: AL755_02200, AL755_11410, AL755_14650. Alternatively: beta-D-Glucose 6-phosphate + NAD+ <=> D-Glucono-1,5-lactone 6-phosphate + NADH + H+ (R10907, EC 1.1.1.363). Catalysed by glucose-6-phosphate 1-dehydrogenase: AL755_02200, AL755_11410, AL755_14650.
Step 2: D-Glucono-1,5-lactone 6-phosphate <=> 6-Phospho-D-gluconate. D-Glucono-1,5-lactone 6-phosphate + H2O <=> 6-Phospho-D-gluconate (R02035, EC 3.1.1.31). Catalysed by 6-phosphogluconolactonase: AL755_11400.
Step 3: 6-Phospho-D-gluconate <=> D-Ribulose 5-phosphate. 6-Phospho-D-gluconate + NADP+ <=> D-Ribulose 5-phosphate + CO2 + NADPH + H+ (R01528, EC 1.1.1.44). Catalysed by 6-phosphogluconate dehydrogenase: AL755_02245, AL755_14425, AL755_21900. Alternatively: 6-Phospho-D-gluconate + NAD+ <=> D-Ribulose 5-phosphate + CO2 + NADH + H+ (R10221, EC 1.1.1.343). Catalysed by 6-phosphogluconate dehydrogenase: AL755_02245, AL755_14425, AL755_21900.

## Pentose phosphate pathway, non-oxidative phase, fructose-6P => ribose-5P (module M00007, complete in this genome)
Step 1: D-Fructose 6-phosphate + D-Glyceraldehyde 3-phosphate <=> D-Erythrose 4-phosphate + D-Xylulose 5-phosphate (R01067, EC 2.2.1.1). Catalysed by transketolase: AL755_02255, AL755_14000.
Step 2: D-Erythrose 4-phosphate + D-Fructose 6-phosphate <=> Sedoheptulose 7-phosphate + D-Glyceraldehyde 3-phosphate. Sedoheptulose 7-phosphate + D-Glyceraldehyde 3-phosphate <=> D-Erythrose 4-phosphate + D-Fructose 6-phosphate (R08575, EC 2.2.1.2). Catalysed by transaldolase: AL755_02250, AL755_11420, AL755_14005.
Step 3: Sedoheptulose 7-phosphate + D-Glyceraldehyde 3-phosphate <=> D-Ribose 5-phosphate + D-Xylulose 5-phosphate (R01641, EC 2.2.1.1). Catalysed by transketolase: AL755_02255, AL755_14000.
Step 4: D-Xylulose 5-phosphate <=> D-Ribulose 5-phosphate. D-Ribulose 5-phosphate <=> D-Xylulose 5-phosphate (R01529, EC 5.1.3.1). Catalysed by ribulose-phosphate 3-epimerase: AL755_02235, AL755_09080.
Step 5: D-Ribulose 5-phosphate <=> D-Ribose 5-phosphate. D-Ribose 5-phosphate <=> D-Ribulose 5-phosphate (R01056, EC 5.3.1.6). Catalysed by ribose 5-phosphate isomerase B: AL755_02240, AL755_13000.

## Coenzyme A biosynthesis, pantothenate => CoA (module M00120, complete in this genome)
Step 1: Pantothenate <=> D-4'-Phosphopantothenate. ATP + Pantothenate <=> ADP + D-4'-Phosphopantothenate (R03018, EC 2.7.1.33). Catalysed by type I pantothenate kinase: AL755_18555.
Step 2: D-4'-Phosphopantothenate <=> (R)-4'-Phosphopantothenoyl-L-cysteine. CTP + D-4'-Phosphopantothenate + L-Cysteine <=> CMP + Diphosphate + (R)-4'-Phosphopantothenoyl-L-cysteine (R04231, EC 6.3.2.5). Catalysed by phosphopantothenoylcysteine decarboxylase / phosphopantothenate---cysteine ligase: AL755_12365.
Step 3: (R)-4'-Phosphopantothenoyl-L-cysteine <=> Pantetheine 4'-phosphate. (R)-4'-Phosphopantothenoyl-L-cysteine <=> Pantetheine 4'-phosphate + CO2 (R03269, EC 4.1.1.36). Catalysed by phosphopantothenoylcysteine decarboxylase / phosphopantothenate---cysteine ligase: AL755_12365.
Step 4: Pantetheine 4'-phosphate <=> Dephospho-CoA. ATP + Pantetheine 4'-phosphate <=> Diphosphate + Dephospho-CoA (R03035, EC 2.7.7.3). Catalysed by pantetheine-phosphate adenylyltransferase: AL755_14825.
Step 5: Dephospho-CoA <=> CoA. ATP + Dephospho-CoA <=> ADP + CoA (R00130, EC 2.7.1.24). Catalysed by dephospho-CoA kinase: coaE (AL755_11280).

## Biotin biosynthesis, pimeloyl-ACP/CoA => biotin (module M00123, complete in this genome)
Step 1: Pimeloyl-[acyl-carrier protein] <=> 8-Amino-7-oxononanoate. Pimeloyl-[acyl-carrier protein] + L-Alanine <=> 8-Amino-7-oxononanoate + Acyl-carrier protein + CO2 (R10124, EC 2.3.1.47). Catalysed by 8-amino-7-oxononanoate synthase: AL755_17510.
Step 2: New starting compound: Pimeloyl-CoA <=> 8-Amino-7-oxononanoate. Pimeloyl-CoA + L-Alanine <=> 8-Amino-7-oxononanoate + CoA + CO2 (R03210, EC 2.3.1.47). Catalysed by 8-amino-7-oxononanoate synthase: AL755_17510.
Step 3: 8-Amino-7-oxononanoate <=> 7,8-Diaminononanoate. S-Adenosyl-L-methionine + 8-Amino-7-oxononanoate <=> S-Adenosyl-4-methylthio-2-oxobutanoate + 7,8-Diaminononanoate (R03231, EC 2.6.1.62). Catalysed by adenosylmethionine---8-amino-7-oxononanoate aminotransferase: AL755_17515.
Step 4: 7,8-Diaminononanoate <=> Dethiobiotin. ATP + 7,8-Diaminononanoate + CO2 <=> ADP + Orthophosphate + Dethiobiotin (R03182, EC 6.3.3.3). Catalysed by dethiobiotin synthetase: AL755_17500.
Step 5: Dethiobiotin <=> Biotin. Dethiobiotin + Sulfur donor + 2 S-Adenosyl-L-methionine + 2 e- + 2 H+ <=> Biotin + 2 L-Methionine + 2 5'-Deoxyadenosine (R01078, EC 2.8.1.6). Catalysed by biotin synthase: AL755_17520.

## GABA (gamma-Aminobutyrate) shunt (module M00027, complete in this genome)
Step 1: L-Glutamate <=> 4-Aminobutanoate. L-Glutamate <=> 4-Aminobutanoate + CO2 (R00261, EC 4.1.1.15). Catalysed by glutamate decarboxylase: AL755_14275.
Step 2: 4-Aminobutanoate <=> Succinate semialdehyde. 4-Aminobutanoate + 2-Oxoglutarate <=> Succinate semialdehyde + L-Glutamate (R01648, EC 2.6.1.19). Catalysed by 4-aminobutyrate aminotransferase / (S)-3-amino-2-methylpropionate transaminase / 5-aminovalerate transaminase: AL755_19415.
Step 3: Succinate semialdehyde <=> Succinate. Succinate semialdehyde + NAD+ + H2O <=> Succinate + NADH + H+ (R00713, EC 1.2.1.16). Catalysed by succinate-semialdehyde dehydrogenase / glutarate-semialdehyde dehydrogenase: AL755_01885, AL755_05970. Alternatively: Succinate semialdehyde + NADP+ + H2O <=> Succinate + NADPH + H+ (R00714, EC 1.2.1.16, 1.2.1.79). Catalysed by succinate-semialdehyde dehydrogenase / glutarate-semialdehyde dehydrogenase: AL755_01885, AL755_05970.

## Methionine degradation (module M00035, complete in this genome)
Step 1: L-Methionine <=> S-Adenosyl-L-methionine. Orthophosphate + Diphosphate + S-Adenosyl-L-methionine <=> ATP + L-Methionine + H2O (R00177, EC 2.5.1.6). Catalysed by S-adenosylmethionine synthetase: AL755_12360.
Step 2: S-Adenosyl-L-methionine <=> S-Adenosyl-L-homocysteine. S-Adenosyl-L-methionine + DNA cytosine <=> S-Adenosyl-L-homocysteine + 5-Methylcytosine in DNA (R04858, EC 2.1.1.37). Catalysed by DNA (cytosine-5)-methyltransferase 1: AL755_18095.
Step 3: S-Adenosyl-L-homocysteine <=> L-Homocysteine. S-Adenosyl-L-homocysteine + H2O <=> Adenosine + L-Homocysteine (R00192, EC 3.13.2.1). Catalysed by adenosylhomocysteinase: AL755_05855.
Step 4: L-Serine + L-Homocysteine <=> L-Cystathionine. L-Serine + L-Homocysteine <=> L-Cystathionine + H2O (R01290, EC 4.2.1.22). Catalysed by cystathionine beta-synthase: AL755_19185.

## Adenine ribonucleotide biosynthesis, IMP => ADP,ATP (module M00049, complete in this genome)
Step 1: IMP <=> N6-(1,2-Dicarboxyethyl)-AMP. GTP + IMP + L-Aspartate <=> GDP + Orthophosphate + N6-(1,2-Dicarboxyethyl)-AMP (R01135, EC 6.3.4.4). Catalysed by adenylosuccinate synthase: AL755_01445.
Step 2: N6-(1,2-Dicarboxyethyl)-AMP <=> AMP. N6-(1,2-Dicarboxyethyl)-AMP <=> Fumarate + AMP (R01083, EC 4.3.2.2). Catalysed by adenylosuccinate lyase: AL755_21305.
Step 3: AMP <=> ADP. ATP + AMP <=> 2 ADP (R00127, EC 2.7.4.3). Catalysed by adenylate kinase: AL755_18650.
Step 4: ADP <=> ATP. ATP + NDP <=> ADP + Nucleoside triphosphate (R00331, EC 2.7.4.6). Catalysed by nucleoside-diphosphate kinase: AL755_12900.

## Formaldehyde assimilation, ribulose monophosphate pathway (module M00345, complete in this genome)
Step 1: D-Ribulose 5-phosphate + Formaldehyde <=> D-arabino-Hex-3-ulose 6-phosphate (R05338, EC 4.1.2.43). Catalysed by 3-hexulose-6-phosphate synthase: AL755_02190, AL755_14010.
Step 2: D-arabino-Hex-3-ulose 6-phosphate <=> D-Fructose 6-phosphate (R05339, EC 5.3.1.27). Catalysed by 6-phospho-3-hexuloisomerase: AL755_02185, AL755_14015.
Step 3: D-Fructose 6-phosphate <=> D-Fructose 1,6-bisphosphate. ATP + D-Fructose 6-phosphate <=> ADP + D-Fructose 1,6-bisphosphate (R00756, EC 2.7.1.11). Catalysed by ATP-dependent phosphofructokinase / diphosphate-dependent phosphofructokinase: AL755_18885.
Step 4: D-Fructose 1,6-bisphosphate <=> D-Glyceraldehyde 3-phosphate. Reaction R01068 (AL755_01430, AL755_03735, AL755_06740, AL755_17980), as in step 7 of module M00003.

## Histidine degradation, histidine => N-formiminoglutamate => glutamate (module M00045, complete in this genome)
Step 1: L-Histidine <=> Urocanate. L-Histidine <=> Urocanate + Ammonia (R01168, EC 4.3.1.3). Catalysed by histidine ammonia-lyase: AL755_01130.
Step 2: Urocanate <=> 4-Imidazolone-5-propanoate. 4-Imidazolone-5-propanoate <=> Urocanate + H2O (R02914, EC 4.2.1.49). Catalysed by urocanate hydratase: AL755_15005.
Step 3: 4-Imidazolone-5-propanoate <=> N-Formimino-L-glutamate. 4-Imidazolone-5-propanoate + H2O <=> N-Formimino-L-glutamate (R02288, EC 3.5.2.7). Catalysed by imidazolonepropionase: AL755_06715.
Step 4: N-Formimino-L-glutamate <=> N-Formyl-L-glutamate. Reaction R02286. No gene is listed for this step.
Step 5: N-Formyl-L-glutamate <=> L-Glutamate. Reaction R00525. No gene is listed for this step.
* Alternative to steps 4-5: N-Formimino-L-glutamate <=> L-Glutamate. N-Formimino-L-glutamate + H2O <=> L-Glutamate + Formamide (R02285, EC 3.5.3.8). Catalysed by formiminoglutamase: AL755_01160.

## UDP-Glc biosynthesis, Glc => UDP-Glc (module M00549, complete in this genome)
Step 1: alpha-D-Glucose <=> alpha-D-Glucose 6-phosphate. ATP + alpha-D-Glucose <=> ADP + alpha-D-Glucose 6-phosphate (R01786, EC 2.7.1.2). Catalysed by glucokinase: AL755_02355, AL755_05180, AL755_06730, AL755_08155. Alternatively: Polyphosphate + alpha-D-Glucose <=> Polyphosphate + alpha-D-Glucose 6-phosphate (R02189, EC 2.7.1.63). Catalysed by polyphosphate glucokinase: AL755_06500, AL755_08340.
Step 2: alpha-D-Glucose 6-phosphate <=> D-Glucose 1-phosphate. D-Glucose 1-phosphate <=> alpha-D-Glucose 6-phosphate (R00959, EC 5.4.2.2). Catalysed by phosphoglucomutase: AL755_00640.
Step 3: D-Glucose 1-phosphate <=> UDP-glucose. UTP + D-Glucose 1-phosphate <=> Diphosphate + UDP-glucose (R00289, EC 2.7.7.9). Catalysed by UTP--glucose-1-phosphate uridylyltransferase: AL755_18220.

## Glycine cleavage system (module M00621, complete in this genome)
Step 1: Glycine + Lipoylprotein <=> [Protein]-S8-aminomethyldihydrolipoyllysine + CO2 (R03425, EC 1.4.4.2). Catalysed by glycine cleavage system P protein (glycine dehydrogenase): AL755_08135, AL755_17770; glycine cleavage system P protein (glycine dehydrogenase) subunit 1: AL755_09610; glycine cleavage system P protein (glycine dehydrogenase) subunit 2: AL755_09615.
Step 2: [Protein]-S8-aminomethyldihydrolipoyllysine + Tetrahydrofolate <=> Dihydrolipoylprotein + 5,10-Methylenetetrahydrofolate + Ammonia (R04125, EC 2.1.2.10). Catalysed by glycine cleavage system T protein (aminomethyltransferase): AL755_08690, AL755_17765.
Step 3: Dihydrolipoylprotein <=> Lipoylprotein. Dihydrolipoylprotein + NAD+ <=> Lipoylprotein + NADH + H+ (R03815, EC 1.8.1.4). Catalysed by dihydrolipoyl dehydrogenase: AL755_08680.
Step 4: From the substrate of step 2: Glycine + Tetrahydrofolate <=> Ammonia + 5,10-Methylenetetrahydrofolate. Glycine + Tetrahydrofolate + NAD+ <=> 5,10-Methylenetetrahydrofolate + Ammonia + CO2 + NADH + H+ (R01221, EC 1.4.1.27). Catalysed by glycine cleavage system P protein (glycine dehydrogenase): AL755_08135, AL755_17770; glycine cleavage system P protein (glycine dehydrogenase) subunit 1: AL755_09610; glycine cleavage system P protein (glycine dehydrogenase) subunit 2: AL755_09615; dihydrolipoyl dehydrogenase: AL755_08680; glycine cleavage system T protein (aminomethyltransferase): AL755_08690, AL755_17765; glycine cleavage system H protein: AL755_08105, AL755_17760.

## Galactose degradation, Leloir pathway, galactose => alpha-D-glucose-1P (module M00632, complete in this genome)
Step 1: D-Galactose <=> alpha-D-Galactose (R10619, EC 5.1.3.3). Catalysed by aldose 1-epimerase: AL755_05675.
Step 2: alpha-D-Galactose <=> alpha-D-Galactose 1-phosphate. ATP + alpha-D-Galactose <=> ADP + alpha-D-Galactose 1-phosphate (R01092, EC 2.7.1.6). Catalysed by galactokinase: AL755_05660.
Step 3: alpha-D-Galactose 1-phosphate + UDP-glucose <=> UDP-alpha-D-galactose + D-Glucose 1-phosphate. UDP-glucose + alpha-D-Galactose 1-phosphate <=> D-Glucose 1-phosphate + UDP-alpha-D-galactose (R00955, EC 2.7.7.12). Catalysed by UDPglucose--hexose-1-phosphate uridylyltransferase: AL755_05665.
Step 4: UDP-alpha-D-galactose <=> UDP-glucose. UDP-glucose <=> UDP-alpha-D-galactose (R00291, EC 5.1.3.2). Catalysed by UDP-glucose 4-epimerase: AL755_16250.

## dTDP-L-Rha biosynthesis, Glc-1P => dTDP-L-Rha (module M00793, complete in this genome)
Step 1: D-Glucose 1-phosphate <=> dTDP-glucose. dTTP + D-Glucose 1-phosphate <=> Diphosphate + dTDP-glucose (R02328, EC 2.7.7.24). Catalysed by glucose-1-phosphate thymidylyltransferase: AL755_06160.
Step 2: dTDP-glucose <=> dTDP-4-oxo-6-deoxy-D-glucose. dTDP-glucose <=> dTDP-4-oxo-6-deoxy-D-glucose + H2O (R06513, EC 4.2.1.46). Catalysed by dTDP-glucose 4,6-dehydratase: AL755_06155.
Step 3: dTDP-4-oxo-6-deoxy-D-glucose <=> dTDP-4-dehydro-beta-L-rhamnose (R06514, EC 5.1.3.13). Catalysed by dTDP-4-dehydrorhamnose 3,5-epimerase/reductase: AL755_06150.
Step 4: dTDP-4-dehydro-beta-L-rhamnose <=> dTDP-L-rhamnose. dTDP-L-rhamnose + NADP+ <=> dTDP-4-dehydro-beta-L-rhamnose + NADPH + H+ (R02777, EC 1.1.1.133). Catalysed by dTDP-4-dehydrorhamnose 3,5-epimerase/reductase: AL755_06150.

## Serine biosynthesis, glycerate-3P => serine (module M00020, complete in this genome)
Step 1: 3-Phospho-D-glycerate <=> 3-Phosphonooxypyruvate. 3-Phospho-D-glycerate + NAD+ <=> 3-Phosphonooxypyruvate + NADH + H+ (R01513, EC 1.1.1.95). Catalysed by D-3-phosphoglycerate dehydrogenase / 2-oxoglutarate reductase: AL755_15250.
Step 2: 3-Phosphonooxypyruvate <=> O-Phospho-L-serine. O-Phospho-L-serine + 2-Oxoglutarate <=> 3-Phosphonooxypyruvate + L-Glutamate (R04173, EC 2.6.1.52). Catalysed by phosphoserine aminotransferase: AL755_04710.
Step 3: O-Phospho-L-serine <=> L-Serine. O-Phospho-L-serine + H2O <=> L-Serine + Orthophosphate (R00582, EC 3.1.3.3). Catalysed by phosphoserine phosphatase: AL755_11575.

## C10-C20 isoprenoid biosynthesis, bacteria (module M00364, complete in this genome)
Step 1: Dimethylallyl diphosphate + Isopentenyl diphosphate <=> Geranyl diphosphate. Dimethylallyl diphosphate + Isopentenyl diphosphate <=> Diphosphate + Geranyl diphosphate (R01658, EC 2.5.1.1). Catalysed by geranylgeranyl diphosphate synthase, type I: AL755_08195; geranylgeranyl diphosphate synthase, type II: AL755_15205.
Step 2: Geranyl diphosphate + Isopentenyl diphosphate <=> trans,trans-Farnesyl diphosphate. Geranyl diphosphate + Isopentenyl diphosphate <=> Diphosphate + trans,trans-Farnesyl diphosphate (R02003, EC 2.5.1.10). Catalysed by geranylgeranyl diphosphate synthase, type I: AL755_08195; geranylgeranyl diphosphate synthase, type II: AL755_15205.
Step 3: trans,trans-Farnesyl diphosphate + Isopentenyl diphosphate <=> Geranylgeranyl diphosphate. trans,trans-Farnesyl diphosphate + Isopentenyl diphosphate <=> Diphosphate + Geranylgeranyl diphosphate (R02061, EC 2.5.1.29). Catalysed by geranylgeranyl diphosphate synthase, type I: AL755_08195; geranylgeranyl diphosphate synthase, type II: AL755_15205.

## Arginine biosynthesis, ornithine => arginine (module M00844, complete in this genome)
Step 1: Carbamoyl phosphate + L-Ornithine <=> L-Citrulline. Carbamoyl phosphate + L-Ornithine <=> Orthophosphate + L-Citrulline (R01398, EC 2.1.3.3). Catalysed by ornithine carbamoyltransferase: AL755_07700.
Step 2: L-Citrulline + L-Aspartate <=> N-(L-Arginino)succinate. ATP + L-Citrulline + L-Aspartate <=> AMP + Diphosphate + N-(L-Arginino)succinate (R01954, EC 6.3.4.5). Catalysed by argininosuccinate synthase: AL755_07710.
Step 3: N-(L-Arginino)succinate <=> L-Arginine + Fumarate. N-(L-Arginino)succinate <=> Fumarate + L-Arginine (R01086, EC 4.3.2.1). Catalysed by argininosuccinate lyase: AL755_07715.

## GDP-Man biosynthesis, Fru-6P => GDP-Man (module M01000, complete in this genome)
Step 1: D-Fructose 6-phosphate <=> D-Mannose 6-phosphate. D-Mannose 6-phosphate <=> D-Fructose 6-phosphate (R00772, EC 5.3.1.8). Catalysed by mannose-6-phosphate isomerase: AL755_05795, AL755_17955.
Step 2: D-Mannose 6-phosphate <=> D-Mannose 1-phosphate (R01818, EC 5.4.2.8). Catalysed by phosphomannomutase: manB (AL755_02455), AL755_06315.
Step 3: D-Mannose 1-phosphate <=> GDP-mannose. GTP + D-Mannose 1-phosphate <=> Diphosphate + GDP-mannose (R00885, EC 2.7.7.13). Catalysed by mannose-1-phosphate guanylyltransferase: AL755_05555.

## Cysteine biosynthesis, serine => cysteine (module M00021, complete in this genome)
Step 1: L-Serine <=> O-Acetyl-L-serine. L-Serine + Acetyl-CoA <=> O-Acetyl-L-serine + CoA (R00586, EC 2.3.1.30). Catalysed by serine O-acetyltransferase: AL755_14405.
Step 2: O-Acetyl-L-serine + Hydrogen sulfide <=> L-Cysteine. O-Acetyl-L-serine + Hydrogen sulfide <=> L-Cysteine + Acetate (R00897, EC 2.5.1.47). Catalysed by cysteine synthase: AL755_14400, AL755_15910.
